One subsystem of 978 (emmaatlls/git_repository_emma), a genome-scale metabolic model of an organism or community that the file does not name: 11 reactions and 11 genes.
The model file names no subsystems; reactions are grouped by the subsystem or pathway that their identifiers have in BiGG, VMH, KEGG or MetaCyc, so a group may be only a fragment of its pathway.

- L-Arginine [extracellular space] + ATP [cytosol] + H2O [cytosol] -> ADP [cytosol] + L-Arginine [cytosol] + H+ [cytosol] + Phosphate [cytosol]. L-arginine transport via ABC system (EC 3.6.3.21), encoded by JMOCGI_02480 or JMOCGI_02481 or JMOCGI_03670 or (JMOCGI_03667 and JMOCGI_03670). Rhea 29879, 29880; MetaNetX MNXR95952.
- L-Asparagine [extracellular space] + ATP [cytosol] + H2O [cytosol] -> ADP [cytosol] + L-Asparagine [cytosol] + H+ [cytosol] + Phosphate [cytosol]. L-asparagine transport via ABC system, encoded by JMOCGI_02481 or JMOCGI_03670. MetaNetX MNXR96065.
- ATP [cytosol] + Glycine [extracellular space] + H2O [cytosol] -> ADP [cytosol] + Glycine [cytosol] + H+ [cytosol] + Phosphate [cytosol]. Glycine transport via ABC system, encoded by JMOCGI_02481 or JMOCGI_03670. MetaNetX MNXR100367.
- ATP [cytosol] + H2O [cytosol] + L-Lysine [extracellular space] -> ADP [cytosol] + H+ [cytosol] + L-Lysine [cytosol] + Phosphate [cytosol]. L-lysine transport via ABC system (EC 3.6.3.21), encoded by JMOCGI_02481 or JMOCGI_03670. Rhea 29887, 29888; MetaNetX MNXR101265.
- ATP [cytosol] + H2O [cytosol] + Sodium [extracellular space] -> ADP [cytosol] + H+ [cytosol] + Sodium [cytosol] + Phosphate [cytosol]. NAabc, encoded by JMOCGI_00216.
- ATP [cytosol] + H2O [cytosol] + Nitrate [extracellular space] -> ADP [cytosol] + H+ [cytosol] + Nitrate [cytosol] + Phosphate [cytosol]. NO3abc, encoded by JMOCGI_03990 or (JMOCGI_01216 and JMOCGI_03989).
- ATP [cytosol] + H2O [cytosol] + L-Phenylalanine [extracellular space] -> ADP [cytosol] + H+ [cytosol] + L-Phenylalanine [cytosol] + Phosphate [cytosol]. PHEabc, encoded by JMOCGI_02481 or JMOCGI_03670.
- ATP [cytosol] + H2O [cytosol] + L-Serine [extracellular space] -> ADP [cytosol] + H+ [cytosol] + Phosphate [cytosol] + L-Serine [cytosol]. L-serine transport via ABC system, encoded by JMOCGI_02481 or JMOCGI_03670. MetaNetX MNXR104351.
- ATP [cytosol] + H2O [cytosol] + L-Threonine [extracellular space] -> ADP [cytosol] + H+ [cytosol] + Phosphate [cytosol] + L-Threonine [cytosol]. L-threonine transport via ABC system, encoded by JMOCGI_02481 or JMOCGI_03670 or (JMOCGI_01856 and JMOCGI_01857 and JMOCGI_02811). MetaNetX MNXR104849.
- ATP [cytosol] + H2O [cytosol] + L-Tryptophan [extracellular space] -> ADP [cytosol] + H+ [cytosol] + Phosphate [cytosol] + L-Tryptophan [cytosol]. TRPabc, encoded by JMOCGI_02481 or JMOCGI_03670.
- ATP [cytosol] + H2O [cytosol] + L-Tyrosine [extracellular space] -> ADP [cytosol] + H+ [cytosol] + Phosphate [cytosol] + L-Tyrosine [cytosol]. TYRabc, encoded by JMOCGI_02481 or JMOCGI_03670.

Subsystem: ATP-driven transport